One subsystem of AGORA2 Sarcina nov ERR171255, a genome-scale metabolic model of Sarcina nov ERR171255, version 2.01: 125 reactions and 109 genes.

1. Demand for ATP, Cytosolic
   ATP + H2O → ADP + H+ + phosphate  (cytosol)

2. DNA replication
   → DNA replication  (cytosol)
   Genes: ERR171255.contigs.RAST.CDS.2526 and ERR171255.contigs.RAST.CDS.2327 and ERR171255.contigs.RAST.CDS.2267 and ERR171255.contigs.RAST.CDS.407 and ERR171255.contigs.RAST.CDS.160 and ERR171255.contigs.RAST.CDS.925 and (ERR171255.contigs.RAST.CDS.789 or ERR171255.contigs.RAST.CDS.44) and ERR171255.contigs.RAST.CDS.2629 and ERR171255.contigs.RAST.CDS.165 and ERR171255.contigs.RAST.CDS.431 and ERR171255.contigs.RAST.CDS.2266 and ERR171255.contigs.RAST.CDS.2292 and ERR171255.contigs.RAST.CDS.408 and unknown gene and ERR171255.contigs.RAST.CDS.2527 and ERR171255.contigs.RAST.CDS.2586 and ERR171255.contigs.RAST.CDS.2614 and ERR171255.contigs.RAST.CDS.279 and ERR171255.contigs.RAST.CDS.164 and unknown gene and ERR171255.contigs.RAST.CDS.1297 and ERR171255.contigs.RAST.CDS.159 and (ERR171255.contigs.RAST.CDS.2425 or ERR171255.contigs.RAST.CDS.185 or ERR171255.contigs.RAST.CDS.1358)

3. Protein biosynthesis
   → Protein biosynthesis  (cytosol)
   Genes: ERR171255.contigs.RAST.CDS.75 and ERR171255.contigs.RAST.CDS.2597 and ERR171255.contigs.RAST.CDS.1034 and (ERR171255.contigs.RAST.CDS.1688 or ERR171255.contigs.RAST.CDS.70) and ERR171255.contigs.RAST.CDS.1020 and ERR171255.contigs.RAST.CDS.1012 and ERR171255.contigs.RAST.CDS.964 and ERR171255.contigs.RAST.CDS.462 and ERR171255.contigs.RAST.CDS.166 and ERR171255.contigs.RAST.CDS.64 and ERR171255.contigs.RAST.CDS.2609 and ERR171255.contigs.RAST.CDS.2416 and ERR171255.contigs.RAST.CDS.1022 and ERR171255.contigs.RAST.CDS.1021 and ERR171255.contigs.RAST.CDS.1043 and ERR171255.contigs.RAST.CDS.1029 and (ERR171255.contigs.RAST.CDS.773 or ERR171255.contigs.RAST.CDS.2403) and ERR171255.contigs.RAST.CDS.190 and ERR171255.contigs.RAST.CDS.234 and ERR171255.contigs.RAST.CDS.861 and ERR171255.contigs.RAST.CDS.1150 and ERR171255.contigs.RAST.CDS.184 and ERR171255.contigs.RAST.CDS.1030 and ERR171255.contigs.RAST.CDS.2209 and unknown gene and ERR171255.contigs.RAST.CDS.1037 and ERR171255.contigs.RAST.CDS.2631 and ERR171255.contigs.RAST.CDS.1032 and unknown genes and ERR171255.contigs.RAST.CDS.2551 and ERR171255.contigs.RAST.CDS.880 and ERR171255.contigs.RAST.CDS.74 and ERR171255.contigs.RAST.CDS.1038 and ERR171255.contigs.RAST.CDS.2447 and (ERR171255.contigs.RAST.CDS.2588 or ERR171255.contigs.RAST.CDS.1678) and unknown gene and (ERR171255.contigs.RAST.CDS.1019 or ERR171255.contigs.RAST.CDS.1001) and ERR171255.contigs.RAST.CDS.2442 and ERR171255.contigs.RAST.CDS.1047 and ERR171255.contigs.RAST.CDS.1048 and ERR171255.contigs.RAST.CDS.2618 and ERR171255.contigs.RAST.CDS.1031 and ERR171255.contigs.RAST.CDS.2672 and unknown gene and ERR171255.contigs.RAST.CDS.1039 and ERR171255.contigs.RAST.CDS.301 and ERR171255.contigs.RAST.CDS.68 and ERR171255.contigs.RAST.CDS.904 and ERR171255.contigs.RAST.CDS.1045 and ERR171255.contigs.RAST.CDS.1036 and ERR171255.contigs.RAST.CDS.1046 and ERR171255.contigs.RAST.CDS.1041 and ERR171255.contigs.RAST.CDS.932 and ERR171255.contigs.RAST.CDS.2293 and ERR171255.contigs.RAST.CDS.1166 and ERR171255.contigs.RAST.CDS.1035 and ERR171255.contigs.RAST.CDS.186 and unknown gene and ERR171255.contigs.RAST.CDS.2207 and ERR171255.contigs.RAST.CDS.2402 and ERR171255.contigs.RAST.CDS.2622 and ERR171255.contigs.RAST.CDS.1185 and ERR171255.contigs.RAST.CDS.2448 and ERR171255.contigs.RAST.CDS.1042 and ERR171255.contigs.RAST.CDS.1936 and ERR171255.contigs.RAST.CDS.1044 and ERR171255.contigs.RAST.CDS.1017 and ERR171255.contigs.RAST.CDS.1011 and ERR171255.contigs.RAST.CDS.2443 and ERR171255.contigs.RAST.CDS.2650 and ERR171255.contigs.RAST.CDS.69 and ERR171255.contigs.RAST.CDS.1028 and ERR171255.contigs.RAST.CDS.1033 and ERR171255.contigs.RAST.CDS.1040 and ERR171255.contigs.RAST.CDS.2312 and ERR171255.contigs.RAST.CDS.939

4. RNA transcription
   → RNA transcription  (cytosol)
   Genes: ERR171255.contigs.RAST.CDS.2621 and ERR171255.contigs.RAST.CDS.454 and ERR171255.contigs.RAST.CDS.167 and unknown gene and ERR171255.contigs.RAST.CDS.72 and ERR171255.contigs.RAST.CDS.2612 and ERR171255.contigs.RAST.CDS.1018 and (ERR171255.contigs.RAST.CDS.52 or ERR171255.contigs.RAST.CDS.2328) and ERR171255.contigs.RAST.CDS.2642 and unknown genes and ERR171255.contigs.RAST.CDS.71

Boundary reactions, cytosol, leaves the system: 4-Hydroxy-benzyl alcohol; 5-deoxyribose; Sodium; Biotin.

Boundary reactions, cytosol, both ways: 4,5-dihydroxy-2,3-pentanedione; Produced biomass; Peptidoglycan polymer (n-1 subunits).

Boundary reactions, extracellular space, both ways: 1,5-Diaminopentane; meso-2,6-Diaminoheptanedioate; 4-Aminobutanoate; Acetate; Acetaldehyde; N-acetyl-D-glucosamine; Adenosylcobalamin; D-alanine; L-alanine; L-alanyl-L-aspartate; L-alanyl-L-glutamine; L-alanyl-L-glutamate; L-alanylglycine; L-alanyl-L-histidine; L-alanyl-L-leucine; L-alanyl-L-threonine; L-arabinose; Arbutin; L-arginine; L-aspartate; (R)-3-hydroxybutyrate; Biotin; calcium(2+); Cob(I)alamin; Cob(II)alamin; cellobiose; L-cysteinylglycine; Citrate; Chloride; Carbon dioxide; Co2+; Cu2+; 2-deoxy-D-ribose; Ethanolamine; Ethanol; Fe2+; Fe3+; Ferrichrome; Formate; D-Fructose; Fumarate; D-Galactose; galactitol; D-Glucosamine; glycolaldehyde; D-glucose; L-glutamate; Glycyl-L-asparagine; Glycyl-L-aspartate; glycine betaine; Glycerol; Gly-Cys; Glycyl-L-glutamine; Glycyl-L-glutamate; Glycylleucine; Glycyl-L-methionine; Glycylphenylalanine; Glycylproline; Glycyl-L-tyrosine; proton; Hydrogen; Water; L-histidine; Hypoxanthine; L-isoleucine; potassium; D-lactate; L-lactate; L-leucine; L-lysine; Maltose; Maltohexaose; maltotriose; D-Mannose; Melibiose; L-methionine; L-methionyl-L-alanine; magnesium; Mn2+; D-Mannitol; Menaquinone 7; Sodium; Ammonium; NMN; Nitrite; Nitrate; O2; Ornithine; L-phenylalanine; Protoheme; hydrogenphosphate; (R)-Pantothenate; Diphosphate; L-proline; Putrescine; D-ribose; Riboflavin; Salicin; D-glucitol; L-serine; Siroheme; sulfate; Spermidine; Succinate; Sucrose; Thiamin; L-threonine; Thymidine; Trehalose; L-tryptophan; L-tyrosine; uracil; L-valine; Zinc.

Genes: ERR171255.contigs.RAST.CDS.2526, ERR171255.contigs.RAST.CDS.2327, ERR171255.contigs.RAST.CDS.2267, ERR171255.contigs.RAST.CDS.407, ERR171255.contigs.RAST.CDS.160, ERR171255.contigs.RAST.CDS.925, ERR171255.contigs.RAST.CDS.789, ERR171255.contigs.RAST.CDS.44, ERR171255.contigs.RAST.CDS.2629, ERR171255.contigs.RAST.CDS.165, ERR171255.contigs.RAST.CDS.431, ERR171255.contigs.RAST.CDS.2266, ERR171255.contigs.RAST.CDS.2292, ERR171255.contigs.RAST.CDS.408, ERR171255.contigs.RAST.CDS.2527, ERR171255.contigs.RAST.CDS.2586, ERR171255.contigs.RAST.CDS.2614, ERR171255.contigs.RAST.CDS.279, ERR171255.contigs.RAST.CDS.164, ERR171255.contigs.RAST.CDS.1297, ERR171255.contigs.RAST.CDS.159, ERR171255.contigs.RAST.CDS.2425, ERR171255.contigs.RAST.CDS.185, ERR171255.contigs.RAST.CDS.1358, ERR171255.contigs.RAST.CDS.75, ERR171255.contigs.RAST.CDS.2597, ERR171255.contigs.RAST.CDS.1034, ERR171255.contigs.RAST.CDS.1688, ERR171255.contigs.RAST.CDS.70, ERR171255.contigs.RAST.CDS.1020, ERR171255.contigs.RAST.CDS.1012, ERR171255.contigs.RAST.CDS.964, ERR171255.contigs.RAST.CDS.462, ERR171255.contigs.RAST.CDS.166, ERR171255.contigs.RAST.CDS.64, ERR171255.contigs.RAST.CDS.2609, ERR171255.contigs.RAST.CDS.2416, ERR171255.contigs.RAST.CDS.1022, ERR171255.contigs.RAST.CDS.1021, ERR171255.contigs.RAST.CDS.1043, ERR171255.contigs.RAST.CDS.1029, ERR171255.contigs.RAST.CDS.773, ERR171255.contigs.RAST.CDS.2403, ERR171255.contigs.RAST.CDS.190, ERR171255.contigs.RAST.CDS.234, ERR171255.contigs.RAST.CDS.861, ERR171255.contigs.RAST.CDS.1150, ERR171255.contigs.RAST.CDS.184, ERR171255.contigs.RAST.CDS.1030, ERR171255.contigs.RAST.CDS.2209, ERR171255.contigs.RAST.CDS.1037, ERR171255.contigs.RAST.CDS.2631, ERR171255.contigs.RAST.CDS.1032, ERR171255.contigs.RAST.CDS.2551, ERR171255.contigs.RAST.CDS.880, ERR171255.contigs.RAST.CDS.74, ERR171255.contigs.RAST.CDS.1038, ERR171255.contigs.RAST.CDS.2447, ERR171255.contigs.RAST.CDS.2588, ERR171255.contigs.RAST.CDS.1678, ERR171255.contigs.RAST.CDS.1019, ERR171255.contigs.RAST.CDS.1001, ERR171255.contigs.RAST.CDS.2442, ERR171255.contigs.RAST.CDS.1047, ERR171255.contigs.RAST.CDS.1048, ERR171255.contigs.RAST.CDS.2618, ERR171255.contigs.RAST.CDS.1031, ERR171255.contigs.RAST.CDS.2672, ERR171255.contigs.RAST.CDS.1039, ERR171255.contigs.RAST.CDS.301, ERR171255.contigs.RAST.CDS.68, ERR171255.contigs.RAST.CDS.904, ERR171255.contigs.RAST.CDS.1045, ERR171255.contigs.RAST.CDS.1036, ERR171255.contigs.RAST.CDS.1046, ERR171255.contigs.RAST.CDS.1041, ERR171255.contigs.RAST.CDS.932, ERR171255.contigs.RAST.CDS.2293, ERR171255.contigs.RAST.CDS.1166, ERR171255.contigs.RAST.CDS.1035, ERR171255.contigs.RAST.CDS.186, ERR171255.contigs.RAST.CDS.2207, ERR171255.contigs.RAST.CDS.2402, ERR171255.contigs.RAST.CDS.2622, ERR171255.contigs.RAST.CDS.1185, ERR171255.contigs.RAST.CDS.2448, ERR171255.contigs.RAST.CDS.1042, ERR171255.contigs.RAST.CDS.1936, ERR171255.contigs.RAST.CDS.1044, ERR171255.contigs.RAST.CDS.1017, ERR171255.contigs.RAST.CDS.1011, ERR171255.contigs.RAST.CDS.2443, ERR171255.contigs.RAST.CDS.2650, ERR171255.contigs.RAST.CDS.69, ERR171255.contigs.RAST.CDS.1028, ERR171255.contigs.RAST.CDS.1033, ERR171255.contigs.RAST.CDS.1040, ERR171255.contigs.RAST.CDS.2312, ERR171255.contigs.RAST.CDS.939, ERR171255.contigs.RAST.CDS.2621, ERR171255.contigs.RAST.CDS.454, ERR171255.contigs.RAST.CDS.167, ERR171255.contigs.RAST.CDS.72, ERR171255.contigs.RAST.CDS.2612, ERR171255.contigs.RAST.CDS.1018, ERR171255.contigs.RAST.CDS.52, ERR171255.contigs.RAST.CDS.2328, ERR171255.contigs.RAST.CDS.2642, ERR171255.contigs.RAST.CDS.71

Subsystem: Exchange/demand reaction